# Degradation of aromatic compounds - Campylobacter lari RM2100
KEGG pathway cla01220
Organism: Campylobacter lari RM2100 (Prokaryotes > Bacteria > Campylobacterota > Campylobacter)
Genes are placed on KEGG's reference pathway by orthology. The organism may not use every step.
Class: Pathway map

## Reactions
- 2-Hydroxymuconate <=> gamma-Oxalocrotonate (R03966, EC 5.3.2.6). Catalysed by 4-oxalocrotonate tautomerase: CLA_1402.
- 2-Hydroxy-5-methyl-cis,cis-muconate <=> 2-Oxo-5-methyl-cis-muconate (R05389, EC 5.3.2.6). Catalysed by 4-oxalocrotonate tautomerase: CLA_1402.
- Phenol => 4-Hydroxybenzoate. 4-Hydroxybenzoate <=> Phenol + CO2 (R01238, EC 4.1.1.61). Catalysed by flavin prenyltransferase: ubiX (CLA_0742).
